One subsystem of AGORA2 Arcobacter butzleri 7h1h, a genome-scale metabolic model of Arcobacter butzleri 7h1h, version 2.01: 85 reactions and 103 genes.

1. Demand for ATP, Cytosolic
   ATP + H2O => ADP + H+ + phosphate  (cytosol)

2. DNA replication
   => DNA replication  (cytosol)
   Genes: A7H1H_RS05225 and unknown gene and A7H1H_RS06880 and (A7H1H_RS01205 or WP_004510296.1) and unknown gene and A7H1H_RS10900 and (A7H1H_RS07905 or WP_020848255.1) and (WP_020848331.1 or A7H1H_RS08450) and A7H1H_RS01410 and A7H1H_RS00010 and unknown genes and (WP_020848635.1 or A7H1H_RS10695) and WP_020847582.1 and unknown genes and A7H1H_RS00015 and (WP_012011924.1 or A7H1H_RS00005) and unknown genes

3. Protein biosynthesis
   => Protein biosynthesis  (cytosol)
   Genes: A7H1H_RS01140 and A7H1H_RS05015 and A7H1H_RS09610 and A7H1H_RS01210 and A7H1H_RS03610 and A7H1H_RS09950 and A7H1H_RS03645 and A7H1H_RS00370 and A7H1H_RS05030 and A7H1H_RS08900 and unknown gene and A7H1H_RS04750 and A7H1H_RS03690 and A7H1H_RS03640 and (WP_041644782.1 or A7H1H_RS07880) and A7H1H_RS03655 and A7H1H_RS08925 and A7H1H_RS03685 and A7H1H_RS05045 and A7H1H_RS00295 and A7H1H_RS03630 and (A7H1H_RS01075 or WP_020847257.1) and A7H1H_RS05990 and A7H1H_RS01830 and A7H1H_RS03635 and A7H1H_RS00360 and A7H1H_RS08470 and A7H1H_RS03615 and A7H1H_RS09745 and A7H1H_RS05025 and A7H1H_RS08895 and A7H1H_RS03650 and A7H1H_RS07900 and A7H1H_RS03605 and A7H1H_RS03730 and A7H1H_RS05040 and A7H1H_RS00425 and A7H1H_RS00375 and A7H1H_RS02730 and unknown gene and A7H1H_RS00490 and A7H1H_RS00150 and A7H1H_RS01200 and A7H1H_RS01220 and A7H1H_RS10930 and A7H1H_RS03670 and A7H1H_RS01705 and A7H1H_RS00790 and A7H1H_RS01450 and A7H1H_RS04775 and A7H1H_RS00485 and A7H1H_RS03680 and A7H1H_RS03665 and A7H1H_RS01990 and A7H1H_RS03675 and A7H1H_RS03695 and A7H1H_RS08890 and A7H1H_RS03625 and A7H1H_RS07895 and A7H1H_RS09430 and A7H1H_RS01620 and A7H1H_RS09750 and A7H1H_RS09350 and A7H1H_RS10095 and A7H1H_RS03130 and A7H1H_RS03700 and A7H1H_RS05020 and A7H1H_RS09425 and A7H1H_RS06040 and A7H1H_RS07975 and A7H1H_RS02845 and A7H1H_RS03180 and unknown gene and A7H1H_RS02605 and A7H1H_RS03660 and A7H1H_RS03620 and A7H1H_RS09380

4. RNA transcription
   => RNA transcription  (cytosol)
   Genes: unknown gene and A7H1H_RS01225 and unknown gene and A7H1H_RS01930 and A7H1H_RS08885 and unknown gene and (WP_012012725.1 or A7H1H_RS04990) and unknown gene and A7H1H_RS09615 and A7H1H_RS11350 and A7H1H_RS07915 and A7H1H_RS08880 and A7H1H_RS05035

Boundary reactions, cytosol, leaves the system: 4-Hydroxy-benzyl alcohol; 5-deoxyribose.

Boundary reactions, cytosol, both ways: 4,5-dihydroxy-2,3-pentanedione; Produced biomass.

Boundary reactions, extracellular space, both ways: meso-2,6-Diaminoheptanedioate; 7-Aminoclonazepam; chenodeoxycholate; L-cysteate(1-); Acetate; 7-Amino Nitrozepam; L-arginine; arsenite; arsenate; butanesulfonate; benzoate; Benzamide; calcium(2+); Cadmium; L-cysteinylglycine; Chloramphenicol; Choline; Cholate; Citrate; Chloride; Carbon dioxide; Co2+; Cu2+; Clonazepam; deoxycholic acid; glycochenodeoxycholate; ethanesulfonate; Fe2+; Fe3+; Fumarate; glycolaldehyde; glycocholate; L-glutamate; Glycine; proton; Water; hexanesulfonate; Hg2+; L-isoleucine; Isethionic acid; potassium; L-lactate; L-leucine; magnesium; Mn2+; 3-(n-Morpholino)Propanesulfonic Acid; Menaquinone 7; methanesulfonate; Nitrous oxide; Sodium; Nitrosochloramphenicol; Ammonium; Nitric oxide; Nitrate; Nitrazepam, Benzalin, Neozepam; O2; octadecanoate (n-C18:0); Ornithine; Lead; Protoheme; hydrogenphosphate; Diphosphate; Putrescine; Riboflavin; L-serine; sulfate; Spermidine; Succinate; sulfoacetate; Taurine; taurocholate; taurochenodeoxycholate; Taurodeoxycholic acid; thiosulfate(2-); tetradecanoate (n-C14:0); L-valine; Zinc.

Subsystem: Exchange/demand reaction